One subsystem of SRR9206341.asm1 (Gibbons-Lab/2021_microbiome_course_data), a genome-scale metabolic model of an organism or community that the file does not name: 20 reactions and 24 genes.
The model file names no subsystems; reactions are grouped by the subsystem or pathway that their identifiers have in BiGG, VMH, KEGG or MetaCyc, so a group may be only a fragment of its pathway.

reaction | equation | compartment | EC | gene rule | PMID
AADb | Acetate + ATP <-> Acetyl-adenylate + Diphosphate | cytosol | - | k141_39_50 | -
AADa | Acetyl-adenylate + CoA <-> Acetyl-CoA + AMP | cytosol | - | k141_39_50 | -
Acetaldehyde dehydrogenase (acetylating) | Acetaldehyde + CoA + NAD+ <-> Acetyl-CoA + H+ + NADH | cytosol | 1.2.1.10 | k141_39_136 or k141_68_27 | -
Phosphotransacetylase | Acetyl-CoA + Phosphate <-> Acetyl phosphate + CoA | cytosol | 2.3.1.8 | k141_49_40 or k141_9_60 | -
Acetate kinase | Acetate + ATP <-> Acetyl phosphate + ADP | cytosol | 2.7.2.1, 2.7.2.15 | k141_45_37 or k141_9_61 | -
Succinyl-CoA:acetate CoA transferase | Acetate + Succinyl-CoA <-> Acetyl-CoA + Succinate | cytosol | 2.8.3.18 | k141_47_32 | -
Acetyl-CoA synthetase | Acetate + ATP + CoA -> Acetyl-CoA + AMP + Diphosphate | cytosol | 6.2.1.1 | k141_39_50 | -
Aldose reductase (acetol) | Acetol cytosol + H+ + NADPH -> (S)-Propane-1,2-diol + NADP+ | cytosol | - | k141_33_113 or k141_44_95 | -
Sodium transport out via ABC system | ATP [cytosol] + H2O [cytosol] + Sodium [cytosol] -> ADP [cytosol] + H+ [cytosol] + Sodium [extracellular space] + Phosphate [cytosol] | several | 3.6.3.15, 3.6.3.7 | k141_44_114 or (k141_47_62 and k141_47_63) | -
Oxaloacetate decarboxylase | H+ + Oxaloacetate -> CO2 + Pyruvate | cytosol | 1.1.1.38, 1.1.1.40, 4.1.1.3 | k141_49_40 or (k141_18_39 and k141_30_6) | -
D3AIBT | D-3-Amino-isobutanoate + Pyruvate <-> 2-Methyl-3-oxopropanoate + L-Alanine | cytosol | - | - | -
D-lactate dehydrogenase | D-Lactate + NAD+ <-> H+ + NADH + Pyruvate | cytosol | 1.1.1.28 | k141_33_116 | -
Pyruvate formate lyase | CoA + Pyruvate -> Acetyl-CoA + Formate | cytosol | 2.3.1.54 | k141_48_17 or k141_48_18 or k141_51_236 or (k141_48_17 and k141_48_18) or (k141_48_18 and k141_51_235) or (k141_51_235 and k141_51_236) | -
Pyruvate flavodoxin oxidoreductase | CoA + Flavodoxin (oxidized) - obsolete + H+ + Pyruvate -> Acetyl-CoA + CO2 + Flavodoxin (reduced) - obsolete | cytosol | 1.2.7.-, 1.2.7.1 | k141_9_28 | -
Oxaloacetate decarboxylase sodium pump | H+ [cytosol] + 2 Sodium [cytosol] + Oxaloacetate [cytosol] -> CO2 [cytosol] + 2 Sodium [periplasm] + Pyruvate [cytosol] | several | - | k141_18_39 and k141_30_6 | -
Alcohol dehydrogenase  reverse rxn  acetaldehyde   ethanol | Acetaldehyde + H+ + NADH <-> Ethanol + NAD+ | cytosol | 1.1.1.1, 1.1.1.71 | k141_68_27 | -
Alcohol dehydrogenase (ethanol) | Ethanol + NAD+ <-> Acetaldehyde + H+ + NADH | cytosol | 1.1.1.1, 1.1.1.71 | k141_39_136 or k141_68_27 | -
D-Lactaldehyde NAD+ oxidoreductase (glutathione-formylating) | Reduced glutathione + D-Lactaldehyde + NAD+ <-> H+ + (R)-S-Lactoylglutathione + NADH | cytosol | - | - | -
MLG | Reduced glutathione + H+ + Methylglyoxal -> S-lactoyl-glutathione | cytosol | - | k141_29_25 or k141_33_57 | -
SLGH | H2O + S-lactoyl-glutathione -> Reduced glutathione + 2 H+ + D-Lactate | cytosol | - | k141_69_25 | -

Subsystem: Pyruvate metabolism